MetaCyc:assimilatory sulfate reduction II in an organism or community that the file does not name
Subsystem of Model Exported from COBRA Toolbox (emilpaulitz/PCM), a genome-scale metabolic model of an organism or community that the file does not name. It holds 7 reactions and 7 genes.

- 2 Glutathione + Adenosine 5-phosphosulfate => Adenosine 5-monophosphate + 2 H+, proton + Sulfite + Glutathione disulfide in the chloroplast. APS reductase (EC 1.8.4.9), encoded by ATBur_0_1G54890.
- Adenosine 5-triphosphate + H+, proton + Sulfate => Diphosphate, Pyrophosphate + Adenosine 5-phosphosulfate in the chloroplast. ATP sulfurylase (EC 2.7.7.4), encoded by ATBur_0_3G32120.
- 2 Glutathione + Adenosine 5-phosphosulfate => Adenosine 5-monophosphate + 2 H+, proton + Sulfite + Glutathione disulfide in the chloroplast. APS reductase (EC 1.8.4.9), encoded by ATBur_0_4G14700.
- Adenosine 5-triphosphate + H+, proton + Sulfate => Diphosphate, Pyrophosphate + Adenosine 5-phosphosulfate in the chloroplast. ATP sulfurylase (EC 2.7.7.4), encoded by ATBur_0_4G21860.
- 2 Glutathione + Adenosine 5-phosphosulfate => Adenosine 5-monophosphate + 2 H+, proton + Sulfite + Glutathione disulfide in the chloroplast. APS reductase (EC 1.8.4.9), encoded by ATBur_0_4G29150.
- Adenosine 5-triphosphate + H+, proton + Sulfate => Diphosphate, Pyrophosphate + Adenosine 5-phosphosulfate in the chloroplast. ATP sulfurylase (EC 2.7.7.4), encoded by ATBur_0_5G43030.
- 7 H+, proton + Sulfite + 6 Reduced ferredoxin => 3 H2O, water + 6 Oxidized ferredoxin + Hydrosulfide in the chloroplast. SO3 reductase (EC 1.8.7.1), encoded by ATBur_0_5G13490.

Genes: ATBur_0_1G54890, ATBur_0_4G14700, ATBur_0_4G29150, ATBur_0_3G32120, ATBur_0_4G21860, ATBur_0_5G43030, ATBur_0_5G13490